Gut microbiome atlas model msp_1793: Nitrogen metabolism
Organism: Prevotella denticola (metagenomic species pangenome msp_1793)
4 reactions.
The model file names no subsystems; reactions are grouped by the subsystem or pathway that their identifiers have in BiGG, VMH, KEGG or MetaCyc, so a group may be only a fragment of its pathway.

1. Ammonia:(acceptor) oxidoreductase, EC 1.7.1.10, 1.7.99.1
   NADH + 2 H+ + Hydroxylamine → H2O + NAD + NH3  (cytosol)

2. ATP:carbamate phosphotransferase, EC 2.7.2.2
   ADP + Carbamoylphosphate → ATP + H+ + Carbamate  (cytosol)

3. ammonia:ferricytochrome-c oxidoreductase, EC 1.7.2.2
   2 H2O + NH3 + 6 Cytochrome c3+ → 8 H+ + Nitrite + 6 Cytochrome c2+  (cytosol)

4. ammonium-hydroxide:NADP+ oxidoreductase, EC 1.7.1.4
   H2O + 3 NAD + NH4OH → 3 NADH + 3 H+ + Nitrite  (cytosol)